Pathway: Flagellar assembly - Heyndrickxia coagulans 36D1
KEGG pathway bag02040
Organism: Heyndrickxia coagulans 36D1 (Prokaryotes > Bacteria > Bacilli > Heyndrickxia)
Projected from a reference pathway through KEGG orthologs, so not all of it need apply to this organism.
Class: Cellular Processes > Cell motility

[Genes]
* Bcoa_0058: Flagellar hook-basal body complex protein fliE [K02408]
* Bcoa_0057: flagellar M-ring protein FliF [K02409]
* Bcoa_0056: flagellar motor switch protein FliG [K02410]
* Bcoa_0055: flagellar assembly protein FliH [K02411]
* Bcoa_0054: flagellar protein export ATPase FliI [K02412; EC 7.4.2.8]
* Bcoa_0053: flagellar export protein FliJ [K02413]
* Bcoa_0051: flagellar hook-length control protein [K02414]
* Bcoa_0047: flagellar basal body-associated protein FliL [K02415]
* Bcoa_0046: flagellar motor switch protein FliM [K02416]
* Bcoa_0045: CheC, inhibitor of MCP methylation / FliN fusion protein [K02417]
* Bcoa_0043: flagella biosynthesis protein FliZ [K02418]
* Bcoa_0042: flagellar biosynthetic protein FliP [K02419]
* Bcoa_0041: flagellar biosynthetic protein FliQ [K02420]
* Bcoa_0040: flagellar biosynthetic protein FliR [K02421]
* Bcoa_0038: flagellar biosynthesis protein FlhA [K02400]
* Bcoa_0039: flagellar biosynthetic protein FlhB [K02401]
* Bcoa_0060: flagellar basal-body rod protein FlgB [K02387]
* Bcoa_0059: flagellar basal-body rod protein FlgC [K02388]
* Bcoa_0050: flagellar hook capping protein [K02389]
* Bcoa_0048: flagellar hook-basal body protein [K02390]
* Bcoa_1470: flagellar basal-body rod protein FlgF [K02391]
* Bcoa_1471: flagellar hook-basal body protein [K02392]
* Bcoa_0514: flagellar hook-associated protein FlgK [K02396]
* Bcoa_0513: flagellar hook-associated protein 3 [K02397]
* Bcoa_0510: flagellin domain protein [K02406]
* Bcoa_0501: flagellar hook-associated 2 domain-containing protein [K02407]
* Bcoa_0500: flagellar protein FliS [K02422]
* Bcoa_0499: flagellar protein [K02423]
* Bcoa_1971: MotA/TolQ/ExbB proton channel [K02556]
* Bcoa_1972: OmpA/MotB domain protein [K02557]
* Bcoa_0516: Anti-sigma-28 factor FlgM family protein [K02398]
* Bcoa_2169: ABC-type transporter, periplasmic subunit family 3 [K02424]
* Bcoa_2783: RNA polymerase, sigma 70 subunit, RpoD subfamily [K03086]
* Bcoa_2214: RNA polymerase, sigma 54 subunit, RpoN [K03092]
* Bcoa_0030: RNA polymerase, sigma 28 subunit, FliA/WhiG [K02405]
